AGORA2 Bilophila wadsworthia ATCC 49260: Alanine and aspartate metabolism
Organism: Bilophila wadsworthia ATCC 49260
8 reactions and 14 genes.

- L-alanine + H2O + NAD+ <=> H+ + NADH + Ammonium + Pyruvate in the cytosol. Alanine dehydrogenase (EC 1.4.1.1), encoded by T370_RS0108870. MetaNetX MNXR81648.
- L-alanine <=> D-alanine in the cytosol. Alanine Racemase (EC 5.1.1.1), encoded by T370_RS0104800. Rhea 20252; KEGG R00401; MetaNetX MNXR95693.
- 2 D-alanine + ATP => ADP + D-Alanyl-D-alanine + H+ + phosphate in the cytosol. D-alanine--D-alanine ligase (EC 6.3.2.4), no gene assigned. MetaNetX MNXR614.
- L-asparagine + H2O => L-aspartate + Ammonium in the cytosol. L-Asparagine Amidohydrolase / Cyanoamino Acid Metabolism / Nitrogen Metabolism Ec:3.5.1.1 Ec:3.5.1.38, encoded by T370_RS0119060. MetaNetX MNXR81754.
- L-aspartate + ATP + L-citrulline => AMP + N(omega)-(L-Arginino)succinate + H+ + Diphosphate in the cytosol. Argininosuccinate Synthase (EC 6.3.4.5), encoded by T370_RS0110440. Rhea 10935; KEGG R01954; MetaNetX MNXR95949.
- N(omega)-(L-Arginino)succinate <=> L-arginine + Fumarate in the cytosol. Argininosuccinate Lyase (EC 4.3.2.1), encoded by T370_RS0110445. Rhea 24023; KEGG R01086; MetaNetX MNXR95948.
- L-aspartate => Fumarate + Ammonium in the cytosol. L-aspartase (EC 4.3.1.1), encoded by T370_RS0105015 or T370_RS0113755 or T370_RS0105010. Rhea 16604; KEGG R00490; MetaNetX MNXR96099.
- 2-Oxoglutarate + L-aspartate <=> L-glutamate + Oxaloacetate in the cytosol. Aspartate Transaminase (EC 2.6.1.1), encoded by T370_RS0118035 or T370_RS0109890 or T370_RS0116930 or T370_RS0115665 or T370_RS0101155 or T370_RS0103290. Rhea 21827; KEGG R00355; MetaNetX MNXR96079.